A KEGG organism pathway
Organism: Pseudarthrobacter oxydans (Prokaryotes > Bacteria > Actinomycetota > Pseudarthrobacter)
The steps and any description are KEGG's general ones. This genome's genes are matched to them by orthology.

[Reaction sequence 1]
1) Pyruvate => (S)-2-Acetolactate. (S)-2-Acetolactate + CO2 <=> 2 Pyruvate (R00226, EC 2.2.1.6). Catalysed by acetolactate synthase I/II/III large subunit: SMD14_00380, SMD14_03405, SMD14_04370, SMD14_08830, SMD14_12325; acetolactate synthase I/III small subunit: ilvN (SMD14_12320).
2) (S)-2-Acetolactate <=> 3-Hydroxy-3-methyl-2-oxobutanoic acid (R05071, EC 1.1.1.86). Catalysed by ketol-acid reductoisomerase: ilvC (SMD14_12315).
3) 3-Hydroxy-3-methyl-2-oxobutanoic acid => (R)-2,3-Dihydroxy-3-methylbutanoate. (R)-2,3-Dihydroxy-3-methylbutanoate + NADP+ <=> 3-Hydroxy-3-methyl-2-oxobutanoic acid + NADPH + H+ (R04440, EC 1.1.1.86). Catalysed by ketol-acid reductoisomerase: ilvC.
Alternative to steps 2-3: (S)-2-Acetolactate => (R)-2,3-Dihydroxy-3-methylbutanoate. (R)-2,3-Dihydroxy-3-methylbutanoate + NADP+ <=> (S)-2-Acetolactate + NADPH + H+ (R04439, EC 1.1.1.86). Catalysed by ketol-acid reductoisomerase: ilvC.
4) (R)-2,3-Dihydroxy-3-methylbutanoate => 3-Methyl-2-oxobutanoic acid. (R)-2,3-Dihydroxy-3-methylbutanoate <=> 3-Methyl-2-oxobutanoic acid + H2O (R04441, EC 4.2.1.9). Catalysed by dihydroxy-acid dehydratase: ilvD (SMD14_01920), ilvD (SMD14_12330).
5) 3-Methyl-2-oxobutanoic acid <=> L-Valine. L-Valine + 2-Oxoglutarate <=> 3-Methyl-2-oxobutanoic acid + L-Glutamate (R01214, EC 2.6.1.42). Catalysed by branched-chain amino acid aminotransferase: SMD14_12275.
6) New starting compound: 2-Oxobutanoate => (S)-2-Aceto-2-hydroxybutanoate. Pyruvate + 2-Oxobutanoate <=> (S)-2-Aceto-2-hydroxybutanoate + CO2 (R08648, EC 2.2.1.6). Catalysed by acetolactate synthase I/II/III large subunit: SMD14_00380, SMD14_03405, SMD14_04370, SMD14_08830, SMD14_12325; acetolactate synthase I/III small subunit: ilvN.
7) (S)-2-Aceto-2-hydroxybutanoate <=> (R)-3-Hydroxy-3-methyl-2-oxopentanoate (R05069, EC 1.1.1.86). Catalysed by ketol-acid reductoisomerase: ilvC.
8) (R)-3-Hydroxy-3-methyl-2-oxopentanoate => (R)-2,3-Dihydroxy-3-methylpentanoate. (R)-2,3-Dihydroxy-3-methylpentanoate + NADP+ <=> (R)-3-Hydroxy-3-methyl-2-oxopentanoate + NADPH + H+ (R05068, EC 1.1.1.86). Catalysed by ketol-acid reductoisomerase: ilvC.
9) (R)-2,3-Dihydroxy-3-methylpentanoate => (S)-3-Methyl-2-oxopentanoic acid. (R)-2,3-Dihydroxy-3-methylpentanoate <=> (S)-3-Methyl-2-oxopentanoic acid + H2O (R05070, EC 4.2.1.9). Catalysed by dihydroxy-acid dehydratase: ilvD.
10) (S)-3-Methyl-2-oxopentanoic acid <=> L-Isoleucine. L-Isoleucine + 2-Oxoglutarate <=> (S)-3-Methyl-2-oxopentanoic acid + L-Glutamate (R02199, EC 2.6.1.42). Catalysed by branched-chain amino acid aminotransferase: SMD14_12275.

[Reaction sequence 2]
1) L-Aspartate => 4-Phospho-L-aspartate. ATP + L-Aspartate <=> ADP + 4-Phospho-L-aspartate (R00480, EC 2.7.2.4). Catalysed by aspartate kinase: SMD14_02925.
2) 4-Phospho-L-aspartate => L-Aspartate 4-semialdehyde. L-Aspartate 4-semialdehyde + Orthophosphate + NADP+ <=> 4-Phospho-L-aspartate + NADPH + H+ (R02291, EC 1.2.1.11). Catalysed by aspartate-semialdehyde dehydrogenase: asd (SMD14_14745).
3) L-Aspartate 4-semialdehyde => (2S,4S)-4-Hydroxy-2,3,4,5-tetrahydrodipicolinate. L-Aspartate 4-semialdehyde + Pyruvate <=> (2S,4S)-4-Hydroxy-2,3,4,5-tetrahydrodipicolinate + H2O (R10147, EC 4.3.3.7). Catalysed by 4-hydroxy-tetrahydrodipicolinate synthase: SMD14_05405, dapA (SMD14_07440), SMD14_18020.
4) (2S,4S)-4-Hydroxy-2,3,4,5-tetrahydrodipicolinate => 2,3,4,5-Tetrahydrodipicolinate. 2,3,4,5-Tetrahydrodipicolinate + NAD+ + H2O <=> (2S,4S)-4-Hydroxy-2,3,4,5-tetrahydrodipicolinate + NADH + H+ (R04198, EC 1.17.1.8). Catalysed by 4-hydroxy-tetrahydrodipicolinate reductase: dapB (SMD14_07420). Alternatively: 2,3,4,5-Tetrahydrodipicolinate + NADP+ + H2O <=> (2S,4S)-4-Hydroxy-2,3,4,5-tetrahydrodipicolinate + NADPH + H+ (R04199, EC 1.17.1.8). Catalysed by 4-hydroxy-tetrahydrodipicolinate reductase: dapB.
5) 2,3,4,5-Tetrahydrodipicolinate => N-Succinyl-2-L-amino-6-oxoheptanedioate. Succinyl-CoA + 2,3,4,5-Tetrahydrodipicolinate + H2O <=> CoA + N-Succinyl-2-L-amino-6-oxoheptanedioate (R04365, EC 2.3.1.117). Catalysed by 2,3,4,5-tetrahydropyridine-2,6-dicarboxylate N-succinyltransferase: dapD (SMD14_13740).
6) N-Succinyl-2-L-amino-6-oxoheptanedioate => N-Succinyl-LL-2,6-diaminoheptanedioate. N-Succinyl-LL-2,6-diaminoheptanedioate + 2-Oxoglutarate <=> N-Succinyl-2-L-amino-6-oxoheptanedioate + L-Glutamate (R04475, EC 2.6.1.17). Catalysed by acetylornithine/N-succinyldiaminopimelate aminotransferase: SMD14_07670; N-succinyldiaminopimelate aminotransferase: SMD14_12150.
7) N-Succinyl-LL-2,6-diaminoheptanedioate => LL-2,6-Diaminoheptanedioate. N-Succinyl-LL-2,6-diaminoheptanedioate + H2O <=> Succinate + LL-2,6-Diaminoheptanedioate (R02734, EC 3.5.1.18). Catalysed by succinyl-diaminopimelate desuccinylase: dapE (SMD14_13735).
8) LL-2,6-Diaminoheptanedioate <=> meso-2,6-Diaminoheptanedioate (R02735, EC 5.1.1.7). Catalysed by diaminopimelate epimerase: dapF (SMD14_07500).
9) meso-2,6-Diaminoheptanedioate => L-Lysine. meso-2,6-Diaminoheptanedioate <=> L-Lysine + CO2 (R00451, EC 4.1.1.20). Catalysed by diaminopimelate decarboxylase: lysA (SMD14_12715).

[Reaction sequence 3]
1) 5-Phospho-alpha-D-ribose 1-diphosphate => 1-(5-Phospho-D-ribosyl)-ATP. 1-(5-Phospho-D-ribosyl)-ATP + Diphosphate <=> ATP + 5-Phospho-alpha-D-ribose 1-diphosphate (R01071, EC 2.4.2.17). Catalysed by ATP phosphoribosyltransferase: hisG (SMD14_08580).
2) 1-(5-Phospho-D-ribosyl)-ATP => Phosphoribosyl-AMP. 1-(5-Phospho-D-ribosyl)-ATP + H2O <=> Phosphoribosyl-AMP + Diphosphate (R04035, EC 3.6.1.31). Catalysed by phosphoribosyl-ATP pyrophosphohydrolase: SMD14_08575.
3) Phosphoribosyl-AMP => 5-(5-Phospho-D-ribosylaminoformimino)-1-(5-phosphoribosyl)-imidazole-4-carboxamide. Phosphoribosyl-AMP + H2O <=> 5-(5-Phospho-D-ribosylaminoformimino)-1-(5-phosphoribosyl)-imidazole-4-carboxamide (R04037, EC 3.5.4.19). Catalysed by phosphoribosyl-AMP cyclohydrolase: hisI (SMD14_08595).
4) 5-(5-Phospho-D-ribosylaminoformimino)-1-(5-phosphoribosyl)-imidazole-4-carboxamide <=> N-(5'-Phospho-D-1'-ribulosylformimino)-5-amino-1-(5''-phospho-D-ribosyl)-4-imidazolecarboxamide (R04640, EC 5.3.1.16). Catalysed by phosphoribosyl isomerase A: priA (SMD14_07550).
5) N-(5'-Phospho-D-1'-ribulosylformimino)-5-amino-1-(5''-phospho-D-ribosyl)-4-imidazolecarboxamide => D-erythro-1-(Imidazol-4-yl)glycerol 3-phosphate. N-(5'-Phospho-D-1'-ribulosylformimino)-5-amino-1-(5''-phospho-D-ribosyl)-4-imidazolecarboxamide + L-Glutamine <=> D-erythro-1-(Imidazol-4-yl)glycerol 3-phosphate + 1-(5'-Phosphoribosyl)-5-amino-4-imidazolecarboxamide + L-Glutamate (R04558, EC 4.3.2.10). Catalysed by imidazole glycerol-phosphate synthase subunit HisF: hisF (SMD14_08585); imidazole glycerol-phosphate synthase subunit HisH: hisH (SMD14_07540).
6) D-erythro-1-(Imidazol-4-yl)glycerol 3-phosphate => 3-(Imidazol-4-yl)-2-oxopropyl phosphate. D-erythro-1-(Imidazol-4-yl)glycerol 3-phosphate <=> 3-(Imidazol-4-yl)-2-oxopropyl phosphate + H2O (R03457, EC 4.2.1.19). Catalysed by imidazoleglycerol-phosphate dehydratase: hisB (SMD14_07535).
7) 3-(Imidazol-4-yl)-2-oxopropyl phosphate => L-Histidinol phosphate. L-Histidinol phosphate + 2-Oxoglutarate <=> 3-(Imidazol-4-yl)-2-oxopropyl phosphate + L-Glutamate (R03243, EC 2.6.1.9). Catalysed by histidinol-phosphate aminotransferase: hisC (SMD14_05100), SMD14_07530, SMD14_18115, SMD14_19625.
8) L-Histidinol phosphate => L-Histidinol. L-Histidinol phosphate + H2O <=> L-Histidinol + Orthophosphate (R03013, EC 3.1.3.15). Catalysed by histidinol-phosphatase: hisN (SMD14_12865).
9) L-Histidinol => L-Histidinal. L-Histidinol + NAD+ <=> L-Histidinal + NADH + H+ (R03012, EC 1.1.1.23). Catalysed by histidinol dehydrogenase: hisD (SMD14_08115).
10) L-Histidinal => L-Histidine. L-Histidinal + H2O + NAD+ <=> L-Histidine + NADH + H+ (R01163, EC 1.1.1.23). Catalysed by histidinol dehydrogenase: hisD.

[Reaction sequence 4]
1) Phosphoenolpyruvate + D-Erythrose 4-phosphate => 2-Dehydro-3-deoxy-D-arabino-heptonate 7-phosphate. Phosphoenolpyruvate + D-Erythrose 4-phosphate + H2O <=> 2-Dehydro-3-deoxy-D-arabino-heptonate 7-phosphate + Orthophosphate (R01826, EC 2.5.1.54). Catalysed by 3-deoxy-7-phosphoheptulonate synthase: SMD14_07960, SMD14_16460.
2) 2-Dehydro-3-deoxy-D-arabino-heptonate 7-phosphate => 3-Dehydroquinate. 2-Dehydro-3-deoxy-D-arabino-heptonate 7-phosphate <=> 3-Dehydroquinate + Orthophosphate (R03083, EC 4.2.3.4). Catalysed by 3-dehydroquinate synthase: aroB (SMD14_10715).
3) 3-Dehydroquinate => 3-Dehydroshikimate. 3-Dehydroquinate <=> 3-Dehydroshikimate + H2O (R03084, EC 4.2.1.10). Catalysed by 3-dehydroquinate dehydratase II: aroQ (SMD14_16860).
4) 3-Dehydroshikimate => Shikimate. Shikimate + NADP+ <=> 3-Dehydroshikimate + NADPH + H+ (R02413, EC 1.1.1.25). Catalysed by shikimate dehydrogenase: SMD14_14095.
5) Shikimate => Shikimate 3-phosphate. ATP + Shikimate <=> ADP + Shikimate 3-phosphate (R02412, EC 2.7.1.71). Catalysed by shikimate kinase: SMD14_10720.
6) Shikimate 3-phosphate => 5-O-(1-Carboxyvinyl)-3-phosphoshikimate. Phosphoenolpyruvate + Shikimate 3-phosphate <=> Orthophosphate + 5-O-(1-Carboxyvinyl)-3-phosphoshikimate (R03460, EC 2.5.1.19). Catalysed by 3-phosphoshikimate 1-carboxyvinyltransferase: aroA (SMD14_12855).
7) 5-O-(1-Carboxyvinyl)-3-phosphoshikimate => Chorismate. 5-O-(1-Carboxyvinyl)-3-phosphoshikimate <=> Chorismate + Orthophosphate (R01714, EC 4.2.3.5). Catalysed by chorismate synthase: aroC (SMD14_10725).

[Reaction sequence 5]
1) L-Glutamate => N-Acetyl-L-glutamate. Acetyl-CoA + L-Glutamate <=> CoA + N-Acetyl-L-glutamate (R00259, EC 2.3.1.1). Catalysed by amino-acid N-acetyltransferase: SMD14_01605; glutamate N-acetyltransferase / amino-acid N-acetyltransferase: argJ (SMD14_07660); N-acetylglutamate synthase: SMD14_10775.
2) N-Acetyl-L-glutamate => N-Acetyl-L-glutamate 5-phosphate. ATP + N-Acetyl-L-glutamate <=> ADP + N-Acetyl-L-glutamate 5-phosphate (R02649, EC 2.7.2.8). Catalysed by acetylglutamate kinase: argB (SMD14_07665).
3) N-Acetyl-L-glutamate 5-phosphate => N-Acetyl-L-glutamate 5-semialdehyde. N-Acetyl-L-glutamate 5-semialdehyde + Orthophosphate + NADP+ <=> N-Acetyl-L-glutamate 5-phosphate + NADPH + H+ (R03443, EC 1.2.1.38). Catalysed by N-acetyl-gamma-glutamyl-phosphate reductase: argC (SMD14_07655).
4) N-Acetyl-L-glutamate 5-semialdehyde => N-Acetylornithine. N-Acetylornithine + 2-Oxoglutarate <=> N-Acetyl-L-glutamate 5-semialdehyde + L-Glutamate (R02283, EC 2.6.1.11). Catalysed by acetylornithine/N-succinyldiaminopimelate aminotransferase: SMD14_07670.
5) N-Acetylornithine => L-Ornithine. N-Acetylornithine + H2O <=> Acetate + L-Ornithine (R00669, EC 3.5.1.16). Catalysed by acetylornithine deacetylase: SMD14_00250, SMD14_01000. Alternatively: N-Acetylornithine + L-Glutamate <=> L-Ornithine + N-Acetyl-L-glutamate (R02282, EC 2.3.1.35). Catalysed by glutamate N-acetyltransferase / amino-acid N-acetyltransferase: argJ.

[Reaction sequence 6]
1) Glycerone phosphate <=> D-Glyceraldehyde 3-phosphate. D-Glyceraldehyde 3-phosphate <=> Glycerone phosphate (R01015, EC 5.3.1.1). Catalysed by triosephosphate isomerase (TIM): tpiA (SMD14_09790), SMD14_10660.
2) D-Glyceraldehyde 3-phosphate <=> 3-Phospho-D-glyceroyl phosphate. D-Glyceraldehyde 3-phosphate + Orthophosphate + NAD+ <=> 3-Phospho-D-glyceroyl phosphate + NADH + H+ (R01061, EC 1.2.1.12). Catalysed by glyceraldehyde 3-phosphate dehydrogenase (phosphorylating): gap (SMD14_09780), SMD14_11885.
3) 3-Phospho-D-glyceroyl phosphate <=> 3-Phospho-D-glycerate. ATP + 3-Phospho-D-glycerate <=> ADP + 3-Phospho-D-glyceroyl phosphate (R01512, EC 2.7.2.3). Catalysed by phosphoglycerate kinase: SMD14_09785.
4) 3-Phospho-D-glycerate <=> 2-Phospho-D-glycerate. 2-Phospho-D-glycerate <=> 3-Phospho-D-glycerate (R01518, EC 5.4.2.11). Catalysed by 2,3-bisphosphoglycerate-dependent phosphoglycerate mutase: SMD14_03735.
5) 2-Phospho-D-glycerate <=> Phosphoenolpyruvate. 2-Phospho-D-glycerate <=> Phosphoenolpyruvate + H2O (R00658, EC 4.2.1.11). Catalysed by enolase 1/2/3: eno (SMD14_06100).
6) Phosphoenolpyruvate => Pyruvate. ATP + Pyruvate <=> ADP + Phosphoenolpyruvate (R00200, EC 2.7.1.40). Catalysed by pyruvate kinase: pyk (SMD14_08645).

[Reaction sequence 7]
1) L-Aspartate => 4-Phospho-L-aspartate. Reaction R00480 (SMD14_02925), as in step 1 of reaction sequence 2.
2) 4-Phospho-L-aspartate => L-Aspartate 4-semialdehyde. Reaction R02291 (asd), as in step 2 of reaction sequence 2.
3) L-Aspartate 4-semialdehyde => L-Homoserine. L-Homoserine + NAD+ <=> L-Aspartate 4-semialdehyde + NADH + H+ (R01773, EC 1.1.1.3). Catalysed by homoserine dehydrogenase: SMD14_12710. Alternatively: L-Homoserine + NADP+ <=> L-Aspartate 4-semialdehyde + NADPH + H+ (R01775, EC 1.1.1.3). Catalysed by homoserine dehydrogenase: SMD14_12710.
4) L-Homoserine => O-Phospho-L-homoserine. ATP + L-Homoserine <=> ADP + O-Phospho-L-homoserine (R01771, EC 2.7.1.39). Catalysed by homoserine kinase: thrB (SMD14_12700).
5) O-Phospho-L-homoserine => L-Threonine. O-Phospho-L-homoserine + H2O <=> L-Threonine + Orthophosphate (R01466, EC 4.2.3.1). Catalysed by threonine synthase: thrC (SMD14_12705).

[Reaction sequence 8]
1) D-Fructose 6-phosphate + D-Glyceraldehyde 3-phosphate <=> D-Erythrose 4-phosphate + D-Xylulose 5-phosphate (R01067, EC 2.2.1.1). Catalysed by transketolase: SMD14_01850, SMD14_01855, tkt (SMD14_09830).
2) D-Erythrose 4-phosphate + D-Fructose 6-phosphate <=> Sedoheptulose 7-phosphate + D-Glyceraldehyde 3-phosphate. Sedoheptulose 7-phosphate + D-Glyceraldehyde 3-phosphate <=> D-Erythrose 4-phosphate + D-Fructose 6-phosphate (R08575, EC 2.2.1.2). Catalysed by transaldolase: tal (SMD14_09825).
3) Sedoheptulose 7-phosphate + D-Glyceraldehyde 3-phosphate <=> D-Ribose 5-phosphate + D-Xylulose 5-phosphate (R01641, EC 2.2.1.1). Catalysed by transketolase: SMD14_01850, SMD14_01855, tkt.
4) D-Xylulose 5-phosphate <=> D-Ribulose 5-phosphate. D-Ribulose 5-phosphate <=> D-Xylulose 5-phosphate (R01529, EC 5.1.3.1). Catalysed by ribulose-phosphate 3-epimerase: rpe (SMD14_08545).
5) D-Ribulose 5-phosphate <=> D-Ribose 5-phosphate. D-Ribose 5-phosphate <=> D-Ribulose 5-phosphate (R01056, EC 5.3.1.6). Catalysed by ribose 5-phosphate isomerase B: SMD14_01880, SMD14_10680, SMD14_11735.

[Reaction sequence 9]
1) D-Ribulose 5-phosphate + Formaldehyde <=> D-arabino-Hex-3-ulose 6-phosphate (R05338, EC 4.1.2.43). Catalysed by 3-hexulose-6-phosphate synthase: hxlA (SMD14_01050).
2) D-arabino-Hex-3-ulose 6-phosphate <=> D-Fructose 6-phosphate (R05339, EC 5.3.1.27). Catalysed by 6-phospho-3-hexuloisomerase: hxlB (SMD14_01055).
3) D-Fructose 6-phosphate <=> D-Fructose 1,6-bisphosphate. ATP + D-Fructose 6-phosphate <=> ADP + D-Fructose 1,6-bisphosphate (R00756, EC 2.7.1.11). Catalysed by ATP-dependent phosphofructokinase / diphosphate-dependent phosphofructokinase: SMD14_05255, SMD14_11120, SMD14_14660.
4) D-Fructose 1,6-bisphosphate <=> D-Glyceraldehyde 3-phosphate. D-Fructose 1,6-bisphosphate <=> Glycerone phosphate + D-Glyceraldehyde 3-phosphate (R01068, EC 4.1.2.13). Catalysed by fructose-bisphosphate aldolase, class II: fbaA (SMD14_02795), SMD14_05000, SMD14_05235.

[Reaction sequence 10]
1) 3-Phospho-D-glycerate <=> 3-Phosphonooxypyruvate. 3-Phospho-D-glycerate + NAD+ <=> 3-Phosphonooxypyruvate + NADH + H+ (R01513, EC 1.1.1.95). Catalysed by D-3-phosphoglycerate dehydrogenase / 2-oxoglutarate reductase: serA (SMD14_12310).
2) 3-Phosphonooxypyruvate <=> O-Phospho-L-serine. O-Phospho-L-serine + 2-Oxoglutarate <=> 3-Phosphonooxypyruvate + L-Glutamate (R04173, EC 2.6.1.52). Catalysed by phosphoserine aminotransferase: serC (SMD14_04075).
3) O-Phospho-L-serine => L-Serine. O-Phospho-L-serine + H2O <=> L-Serine + Orthophosphate (R00582, EC 3.1.3.3). Catalysed by phosphoserine phosphatase: serB (SMD14_09970).

[Reaction sequence 11]
1) Oxaloacetate + Acetyl-CoA => Citrate. Citrate + CoA <=> Acetyl-CoA + H2O + Oxaloacetate (R00351, EC 2.3.3.1, 2.3.3.5). Catalysed by citrate synthase: SMD14_13765; 2-methylcitrate synthase: SMD14_00425, SMD14_07800.
2) Citrate => Isocitrate. Citrate <=> cis-Aconitate + H2O (R01325, EC 4.2.1.3). Catalysed by aconitate hydratase A / 2-methylisocitrate dehydratase: SMD14_08375, SMD14_09330. Then: Isocitrate <=> cis-Aconitate + H2O (R01900, EC 4.2.1.3). Catalysed by aconitate hydratase A / 2-methylisocitrate dehydratase: SMD14_08375, SMD14_09330. Alternatively: Citrate <=> Isocitrate (R01324, EC 4.2.1.3). Catalysed by aconitate hydratase A / 2-methylisocitrate dehydratase: SMD14_08375, SMD14_09330.
3) Isocitrate => 2-Oxoglutarate. Isocitrate + NADP+ <=> Oxalosuccinate + NADPH + H+ (R01899, EC 1.1.1.42). Catalysed by isocitrate dehydrogenase: SMD14_05855. Then: Oxalosuccinate <=> 2-Oxoglutarate + CO2 (R00268, EC 1.1.1.42). Catalysed by isocitrate dehydrogenase: SMD14_05855. Alternatively: Isocitrate + NADP+ <=> 2-Oxoglutarate + CO2 + NADPH + H+ (R00267, EC 1.1.1.42). Catalysed by isocitrate dehydrogenase: SMD14_05855.

[Reaction sequence 12]
1) L-Glutamate => L-Glutamyl 5-phosphate. ATP + L-Glutamate <=> ADP + L-Glutamyl 5-phosphate (R00239, EC 2.7.2.11). Catalysed by glutamate 5-kinase: proB (SMD14_11610).
2) L-Glutamyl 5-phosphate => L-Glutamate 5-semialdehyde. L-Glutamate 5-semialdehyde + Orthophosphate + NADP+ <=> L-Glutamyl 5-phosphate + NADPH + H+ (R03313, EC 1.2.1.41). Catalysed by glutamate-5-semialdehyde dehydrogenase: SMD14_11605.
3) L-Glutamate 5-semialdehyde => (S)-1-Pyrroline-5-carboxylate. L-Glutamate 5-semialdehyde <=> (S)-1-Pyrroline-5-carboxylate + H2O (R03314). Non-enzymatic.
4) (S)-1-Pyrroline-5-carboxylate => L-Proline. L-Proline + NADP+ <=> (S)-1-Pyrroline-5-carboxylate + NADPH + H+ (R01251, EC 1.5.1.2). Catalysed by pyrroline-5-carboxylate reductase: proC (SMD14_16685).

[Reaction sequence 13]
1) Carbamoyl phosphate + L-Ornithine => L-Citrulline. Carbamoyl phosphate + L-Ornithine <=> Orthophosphate + L-Citrulline (R01398, EC 2.1.3.3). Catalysed by ornithine carbamoyltransferase: argF (SMD14_07675).
2) L-Citrulline + L-Aspartate => N-(L-Arginino)succinate. ATP + L-Citrulline + L-Aspartate <=> AMP + Diphosphate + N-(L-Arginino)succinate (R01954, EC 6.3.4.5). Catalysed by argininosuccinate synthase: SMD14_07685.
3) N-(L-Arginino)succinate => L-Arginine + Fumarate. N-(L-Arginino)succinate <=> Fumarate + L-Arginine (R01086, EC 4.3.2.1). Catalysed by argininosuccinate lyase: argH (SMD14_07690).

[Reaction sequence 14]
1) L-Serine => O-Acetyl-L-serine. L-Serine + Acetyl-CoA <=> O-Acetyl-L-serine + CoA (R00586, EC 2.3.1.30). Catalysed by serine O-acetyltransferase: epsC (SMD14_11925), SMD14_15705.
2) O-Acetyl-L-serine + Hydrogen sulfide => L-Cysteine. O-Acetyl-L-serine + Hydrogen sulfide <=> L-Cysteine + Acetate (R00897, EC 2.5.1.47). Catalysed by cysteine synthase: SMD14_08935, cysK (SMD14_11920).

[Reaction sequence 15 (genes listed for only part of it)]
1) L-Aspartate => 4-Phospho-L-aspartate. Reaction R00480 (SMD14_02925), as in step 1 of reaction sequence 2.
2) 4-Phospho-L-aspartate => L-Aspartate 4-semialdehyde. Reaction R02291 (asd), as in step 2 of reaction sequence 2.
3) L-Aspartate 4-semialdehyde => L-Homoserine. Reaction R01773 (SMD14_12710), as in step 3 of reaction sequence 7. Alternatively: Reaction R01775 (SMD14_12710), as in step 3 of reaction sequence 7.
4) L-Homoserine => O-Succinyl-L-homoserine. Succinyl-CoA + L-Homoserine <=> CoA + O-Succinyl-L-homoserine (R01777, EC 2.3.1.46). Catalysed by homoserine O-acetyltransferase/O-succinyltransferase: SMD14_06900.
5) O-Succinyl-L-homoserine => L-Cystathionine. O-Succinyl-L-homoserine + L-Cysteine <=> L-Cystathionine + Succinate (R03260, EC 2.5.1.48). Catalysed by cystathionine gamma-synthase: SMD14_03720, SMD14_14880.
6) From the product of step 3: L-Homoserine => O-Phospho-L-homoserine. Reaction R01771 (thrB), as in step 4 of reaction sequence 7.
7) O-Phospho-L-homoserine => L-Cystathionine. Reaction R13363. No gene is listed for this step.
8) L-Cystathionine => L-Homocysteine. Reaction R01286. No gene is listed for this step.
9) L-Homocysteine => L-Methionine. 5-Methyltetrahydrofolate + L-Homocysteine <=> Tetrahydrofolate + L-Methionine (R00946, EC 2.1.1.13). Catalysed by 5-methyltetrahydrofolate--homocysteine methyltransferase: metH (SMD14_17645). Alternatively: 5-Methyltetrahydropteroyltri-L-glutamate + L-Homocysteine <=> Tetrahydropteroyltri-L-glutamate + L-Methionine (R04405, EC 2.1.1.14). Catalysed by 5-methyltetrahydropteroyltriglutamate--homocysteine methyltransferase: SMD14_08920, metE (SMD14_11500).

[Reaction sequence 16]
1) Chorismate => Anthranilate. Chorismate + Ammonia <=> Anthranilate + Pyruvate + H2O (R00985, EC 4.1.3.27). Catalysed by anthranilate synthase component I: SMD14_08600. Alternatively: Chorismate + L-Glutamine <=> Anthranilate + Pyruvate + L-Glutamate (R00986, EC 4.1.3.27). Catalysed by anthranilate synthase component I: SMD14_08600.
2) Anthranilate => N-(5-Phospho-D-ribosyl)anthranilate. N-(5-Phospho-D-ribosyl)anthranilate + Diphosphate <=> Anthranilate + 5-Phospho-alpha-D-ribose 1-diphosphate (R01073, EC 2.4.2.18). Catalysed by anthranilate phosphoribosyltransferase: trpD (SMD14_10335).
3) N-(5-Phospho-D-ribosyl)anthranilate <=> 1-(2-Carboxyphenylamino)-1-deoxy-D-ribulose 5-phosphate (R03509, EC 5.3.1.24). Catalysed by phosphoribosylanthranilate isomerase: SMD14_18410; phosphoribosyl isomerase A: priA.
4) 1-(2-Carboxyphenylamino)-1-deoxy-D-ribulose 5-phosphate => Indoleglycerol phosphate. 1-(2-Carboxyphenylamino)-1-deoxy-D-ribulose 5-phosphate <=> Indoleglycerol phosphate + CO2 + H2O (R03508, EC 4.1.1.48). Catalysed by indole-3-glycerol phosphate synthase: trpC (SMD14_08615).
5) Indoleglycerol phosphate => L-Tryptophan. L-Serine + Indoleglycerol phosphate <=> L-Tryptophan + D-Glyceraldehyde 3-phosphate + H2O (R02722, EC 4.2.1.20). Catalysed by tryptophan synthase alpha chain: trpA (SMD14_08625); tryptophan synthase beta chain: trpB (SMD14_08620).

[Reaction sequence 17]
1) Chorismate <=> Prephenate (R01715, EC 5.4.99.5). Catalysed by chorismate mutase: SMD14_13340.
2) Prephenate => Phenylpyruvate. Prephenate <=> Phenylpyruvate + H2O + CO2 (R01373, EC 4.2.1.51). Catalysed by prephenate dehydratase: pheA (SMD14_01340), SMD14_18620.
3) Phenylpyruvate => L-Phenylalanine. L-Phenylalanine + 2-Oxoglutarate <=> Phenylpyruvate + L-Glutamate (R00694, EC 2.6.1.1, 2.6.1.9). Catalysed by aspartate aminotransferase: SMD14_07315, SMD14_14630; histidinol-phosphate aminotransferase: hisC, SMD14_07530, SMD14_18115, SMD14_19625.

[Reaction sequence 18]
1) Chorismate => Prephenate. Reaction R01715 (SMD14_13340), as in step 1 of reaction sequence 17.
2) Prephenate => 3-(4-Hydroxyphenyl)pyruvate. Prephenate + NAD+ <=> 3-(4-Hydroxyphenyl)pyruvate + CO2 + NADH + H+ (R01728, EC 1.3.1.12). Catalysed by prephenate dehydrogenase: SMD14_07860.
3) 3-(4-Hydroxyphenyl)pyruvate => L-Tyrosine. L-Tyrosine + 2-Oxoglutarate <=> 3-(4-Hydroxyphenyl)pyruvate + L-Glutamate (R00734, EC 2.6.1.1, 2.6.1.9). Catalysed by aspartate aminotransferase: SMD14_07315, SMD14_14630; histidinol-phosphate aminotransferase: hisC, SMD14_07530, SMD14_18115, SMD14_19625.

[Reaction sequence 19 (genes listed for only part of it)]
1) Pyruvate => (R)-2-Methylmalate. Reaction R07399. No gene is listed for this step.
2) (R)-2-Methylmalate => 2-Methylmaleate. (R)-2-Methylmalate <=> 2-Methylmaleate + H2O (R03896, EC 4.2.1.35). Catalysed by 3-isopropylmalate/(R)-2-methylmalate dehydratase large subunit: leuC (SMD14_12210); 3-isopropylmalate/(R)-2-methylmalate dehydratase small subunit: leuD (SMD14_12205).
3) 2-Methylmaleate => D-erythro-3-Methylmalate. 2-Methylmaleate + H2O <=> D-erythro-3-Methylmalate (R03898, EC 4.2.1.35). Catalysed by 3-isopropylmalate/(R)-2-methylmalate dehydratase large subunit: leuC; 3-isopropylmalate/(R)-2-methylmalate dehydratase small subunit: leuD.
4) D-erythro-3-Methylmalate => 2-Oxobutanoate. 2-Oxobutanoate + CO2 + NADH + H+ <=> D-erythro-3-Methylmalate + NAD+ (R00994, EC 1.1.1.85). Catalysed by 3-isopropylmalate dehydrogenase: SMD14_12280.

[Further reactions]
N-Acetyl-L-citrulline => L-Citrulline. N-Acetyl-L-citrulline + H2O <=> Acetate + L-Citrulline (R09107, EC 3.5.1.16). Catalysed by acetylornithine deacetylase: SMD14_00250, SMD14_01000.
L-Threonine => 2-Oxobutanoate. L-Threonine <=> 2-Oxobutanoate + Ammonia (R00996, EC 4.3.1.19). Catalysed by threonine dehydratase: ilvA (SMD14_06190), SMD14_18140.
L-Methionine => S-Adenosyl-L-methionine. Orthophosphate + Diphosphate + S-Adenosyl-L-methionine <=> ATP + L-Methionine + H2O (R00177, EC 2.5.1.6). Catalysed by S-adenosylmethionine synthetase: metK (SMD14_10595).
L-Arogenate => L-Phenylalanine. L-Arogenate <=> L-Phenylalanine + H2O + CO2 (R00691, EC 4.2.1.51). Catalysed by prephenate dehydratase: pheA, SMD14_18620.
L-Serine + L-Homocysteine => L-Cystathionine. L-Serine + L-Homocysteine <=> L-Cystathionine + H2O (R01290, EC 4.2.1.22). Catalysed by cystathionine beta-synthase: SMD14_14885.
D-Ribose 5-phosphate => 5-Phospho-alpha-D-ribose 1-diphosphate. ATP + D-Ribose 5-phosphate <=> AMP + 5-Phospho-alpha-D-ribose 1-diphosphate (R01049, EC 2.7.6.1). Catalysed by ribose-phosphate pyrophosphokinase: SMD14_06500.
Pyruvate => Oxaloacetate. ATP + Pyruvate + HCO3- <=> ADP + Orthophosphate + Oxaloacetate (R00344, EC 6.4.1.1). Catalysed by pyruvate carboxylase: SMD14_07925.
3-Methyl-2-oxobutanoic acid => alpha-Isopropylmalate. alpha-Isopropylmalate + CoA <=> Acetyl-CoA + 3-Methyl-2-oxobutanoic acid + H2O (R01213, EC 2.3.3.13). Catalysed by 2-isopropylmalate synthase: leuA (SMD14_10425).
alpha-Isopropylmalate => (2R,3S)-3-Isopropylmalate. (2R,3S)-3-Isopropylmalate <=> alpha-Isopropylmalate (R10170, EC 4.2.1.33). Catalysed by 3-isopropylmalate/(R)-2-methylmalate dehydratase large subunit: leuC; 3-isopropylmalate/(R)-2-methylmalate dehydratase small subunit: leuD.
(2R,3S)-3-Isopropylmalate => 4-Methyl-2-oxopentanoate. (2R,3S)-3-Isopropylmalate + NAD+ <=> 4-Methyl-2-oxopentanoate + CO2 + NADH + H+ (R10052, EC 1.1.1.85). Catalysed by 3-isopropylmalate dehydrogenase: SMD14_12280.
L-Aspartate <=> Oxaloacetate. L-Aspartate + 2-Oxoglutarate <=> Oxaloacetate + L-Glutamate (R00355, EC 2.6.1.1). Catalysed by aspartate aminotransferase: SMD14_07315, SMD14_14630.
L-Glutamate => L-Glutamine. ATP + L-Glutamate + Ammonia <=> ADP + Orthophosphate + L-Glutamine (R00253, EC 6.3.1.2). Catalysed by glutamine synthetase: SMD14_05590, glnA (SMD14_08145), glnA (SMD14_08165).
L-Glutamine => L-Glutamate. 2 L-Glutamate + NADP+ <=> L-Glutamine + 2-Oxoglutarate + NADPH + H+ (R00114, EC 1.4.1.13). Catalysed by glutamate synthase (NADPH) large chain: gltB (SMD14_08635); glutamate synthase (NADPH) small chain: SMD14_08640.
L-Threonine <=> Glycine. L-Threonine <=> Glycine + Acetaldehyde (R00751, EC 4.1.2.48). Catalysed by threonine aldolase: SMD14_08440.
Glycine <=> L-Serine. 5,10-Methylenetetrahydrofolate + Glycine + H2O <=> Tetrahydrofolate + L-Serine (R00945, EC 2.1.2.1). Catalysed by glycine hydroxymethyltransferase: glyA (SMD14_00985), glyA (SMD14_05950), glyA (SMD14_17405).
L-Serine => Pyruvate. L-Serine <=> Pyruvate + Ammonia (R00220, EC 4.3.1.17, 4.3.1.19). Catalysed by L-serine dehydratase: SMD14_00960, SMD14_03960, SMD14_17400; threonine dehydratase: ilvA, SMD14_18140.
L-Ornithine => L-Proline. L-Ornithine <=> L-Proline + Ammonia (R00671, EC 4.3.1.12). Catalysed by ornithine cyclodeaminase: SMD14_17730.
2-Oxoglutarate <=> L-Glutamate. L-Alanine + 2-Oxoglutarate <=> Pyruvate + L-Glutamate (R00258, EC 2.6.1.2). Catalysed by alanine-synthesizing transaminase: SMD14_13860, SMD14_19870.
(S)-1-Pyrroline-5-carboxylate => L-Proline. L-Proline + NAD+ <=> (S)-1-Pyrroline-5-carboxylate + NADH + H+ (R01248, EC 1.5.1.2). Catalysed by pyrroline-5-carboxylate reductase: proC.
O-Phospho-L-serine => L-Cysteine. O-Phospho-L-serine + Hydrogen sulfide <=> L-Cysteine + Orthophosphate (R07274, EC 2.5.1.47). Catalysed by cysteine synthase: SMD14_08935, cysK.
L-Histidinol => L-Histidine. L-Histidinol + 2 NAD+ + H2O <=> L-Histidine + 2 NADH + 2 H+ (R01158, EC 1.1.1.23). Catalysed by histidinol dehydrogenase: hisD.
L-Leucine <=> 4-Methyl-2-oxopentanoate. L-Leucine + 2-Oxoglutarate <=> 4-Methyl-2-oxopentanoate + L-Glutamate (R01090, EC 2.6.1.42). Catalysed by branched-chain amino acid aminotransferase: SMD14_12275.

The pathway described above: Biosynthesis of amino acids - Pseudarthrobacter oxydans
KEGG pathway pok01230
Class: Pathway map

[Modules complete in this genome]
Valine/isoleucine biosynthesis, pyruvate => valine / 2-oxobutanoate => isoleucine (M00019)
Serine biosynthesis, glycerate-3P => serine (M00020)
Cysteine biosynthesis, serine => cysteine (M00021)
Shikimate pathway, phosphoenolpyruvate + erythrose-4P => chorismate (M00022)
Histidine biosynthesis, PRPP => histidine (M00026)
Ornithine biosynthesis, glutamate => ornithine (M00028)
Formaldehyde assimilation, ribulose monophosphate pathway (M00345)
Citrate cycle, first carbon oxidation, oxaloacetate => 2-oxoglutarate (M00010)
Glycolysis, core module involving three-carbon compounds (M00002)
PRPP biosynthesis, ribose-5P => PRPP (M00005)
Pentose phosphate pathway, non-oxidative phase, fructose-6P => ribose-5P (M00007)
Proline biosynthesis, glutamate => proline (M00015)
Lysine biosynthesis, succinyl-DAP pathway, aspartate => lysine (M00016)
Threonine biosynthesis, aspartate => homoserine => threonine (M00018)
Isoleucine biosynthesis, threonine => 2-oxobutanoate => isoleucine (M00570)
Leucine biosynthesis, 2-oxoisovalerate => 2-oxoisocaproate (M00432)
Arginine biosynthesis, ornithine => arginine (M00844)
